One subsystem of 2025039.0 (lanl/friendlyNets), a genome-scale metabolic model of Pseudolactococcus reticulitermitis: 14 reactions and 2 genes.
The model file names no subsystems; reactions are grouped by the subsystem or pathway that their identifiers have in BiGG, VMH, KEGG or MetaCyc, so a group may be only a fragment of its pathway.

- NAD + Precorrin 2 => Sirohydrochlorin + NADH + 2 H+ in the cytosol. S-Adenosyl-L-methionine:uroporphyrin-III C-methyltransferase (EC 1.3.1.76), no gene assigned.
- Sirohydrochlorin + Fe2+ => 2 H+ + Siroheme in the cytosol. S-Adenosyl-L-methionine:uroporphyrin-III C-methyltransferase (EC 4.99.1.4), no gene assigned.
- ATP + H+ + Cobinamide => Triphosphate + Adenosyl cobinamide in the cytosol. ATP:cobinamide Cobeta-adenosyltransferase (EC 2.5.1.17), no gene assigned.
- Adenosyl cobinamide + ATP => Adenosyl cobinamide phosphate + ADP + H+ in the cytosol. Adenosyl cobinamide kinase (EC 2.7.1.156), no gene assigned.
- GTP + Adenosyl cobinamide phosphate => Adenosylcobinamide-GDP + PPi + H+ in the cytosol. Adenosyl cobinamide phosphate guanyltransferase (EC 2.7.7.62), no gene assigned.
- alpha-Ribazole + Adenosylcobinamide-GDP => H+ + GMP + Calomide in the cytosol. Adenosylcobalamin 5'-phosphate synthase (EC 2.7.8.26), no gene assigned.
- Nicotinate ribonucleotide + Dimethylbenzimidazole => H+ + Niacin + alpha-Ribazole 5'-phosphate in the cytosol. Nicotinate-nucleotide:dimethylbenzimidazole phospho-D-ribosyltransferase (EC 2.4.2.21), no gene assigned.
- alpha-Ribazole 5'-phosphate + H2O => alpha-Ribazole + Phosphate in the cytosol. alpha-ribazole 5-phosphate phosphatase (EC 3.1.3.73), no gene assigned.
- 4 Porphobilinogen + H2O => Hydroxymethylbilane + 4 NH3 in the cytosol. porphobilinogen:(4-[2-carboxyethyl]-3-[carboxymethyl]pyrrol-2-yl)methyltransferase (hydrolysing) (EC 2.5.1.61, 4.3.1.8), encoded by WP_094784580.1.
- Hydroxymethylbilane => H2O + UroporphyrinogenIII in the cytosol. Hydroxymethylbilane hydro-lyase(cyclizing) (EC 4.2.1.75), no gene assigned.
- tRNA-Glu + ATP + L-Glutamate => L-Glutamyl-tRNA-Glu + PPi + AMP + H+ in the cytosol. L-Glutamate:tRNA(Glu) ligase (AMP-forming) (EC 6.1.1.17, 6.1.1.24), encoded by WP_094784119.1 or WP_094784119.1.
- NADPH + H+ + L-Glutamyl-tRNA-Glu => NADP + L-Glutamate1-semialdehyde + tRNA-Glu in the cytosol. L-glutamate-semialdehyde: NADP+ oxidoreductase(L-glutamyl-tRNA(Glu)-forming) (EC 1.2.1.70), no gene assigned.
- L-Glutamate1-semialdehyde => 5-Aminolevulinate in the cytosol. (S)-4-Amino-5-oxopentanoate 4,5-aminomutase (EC 5.4.3.8), no gene assigned.
- 2 5-Aminolevulinate => 2 H2O + H+ + Porphobilinogen in the cytosol. 5-aminolevulinate hydro-lyase (adding 5-aminolevulinate and cyclizing; porphobilinogen-forming) (EC 4.2.1.24), no gene assigned.

Subsystem: Porphyrin and chlorophyll metabolism